553201.3 (emmamglass/ProbioticsAndWomensHealth): Ubiquinone and other terpenoid-quinone biosynthesis
Organism: Rothia mucilaginosa ATCC 25296
19 reactions and 14 genes.
The model file names no subsystems; reactions are grouped by the subsystem or pathway that their identifiers have in BiGG, VMH, KEGG or MetaCyc, so a group may be only a fragment of its pathway.
The model names genes by KEGG entries, such as erk:CD351_06395. These are probably homologs, not this organism's own genes.

1. R05614 (rxn32357_c), EC 2.1.1.64
   S-Adenosyl-L-methionine + 2-Octaprenyl-3-methyl-5-hydroxy-6-methoxy-1,4-benzoquinone <=> Ubiquinone-8 + S-Adenosyl-homocysteine + 3 H+  (cytosol)
   Genes: erk:CD351_06395

2. S-Adenosyl-L-Methionine:3-(All-Trans-Octaprenyl)Benzene-1,2-Diol 2-O-Methyltransferase (rxn03395_c), EC 2.1.1.222
   2-Octaprenyl-6-hydroxyphenol + S-Adenosyl-L-methionine <=> 2-Octaprenyl-6-methoxyphenol + S-Adenosyl-homocysteine + H+  (cytosol)
   Genes: erk:CD351_06395

3. S-Adenosyl-L-Methionine:3-Polyprenylcatechol 1-O-Methyltransferase; (rxn33220_c), EC 2.1.1.-, 2.1.1.222
   3-Polyprenylcatechol + S-Adenosyl-L-methionine <=> 2-Polyprenyl-6-methoxyphenol + S-Adenosyl-homocysteine + H+  (cytosol)
   Genes: erk:CD351_06395

4. R08781 (rxn15785_c), EC 2.1.1.114, 2.1.1.64
   2-Polyprenyl-3-methyl-5-hydroxy-6-methoxy-1,4-benzoquinone + S-Adenosyl-L-methionine <=> S-Adenosyl-homocysteine + Q  (cytosol)
   Genes: erk:CD351_06395

5. R08774 (rxn15783_c), EC 2.1.1.201
   2-Polyprenyl-6-methoxy-1,4-benzoquinone + S-Adenosyl-L-methionine <=> 2-Polyprenyl-3-methyl-6-methoxy-1,4-benzoquinone + S-Adenosyl-homocysteine + H+  (cytosol)
   Genes: rmu:RMDY18_03800 or sutt:SUTMEG_02280

6. S-Adenosyl-L-Methione:Demethylmenaquinone Methyltransferase (rxn06831_c), EC 2.1.1.163
   S-Adenosyl-L-methionine + 2dmmq7 <=> mql7 + S-Adenosyl-homocysteine + H+  (cytosol)
   Genes: rmu:RMDY18_03800 or sutt:SUTMEG_02280

7. S-adenosyl-L-methione:demethylmenaquinol methyltransferase (rxn16584_c), EC 2.1.1.163
   Demethylmenaquinol + S-Adenosyl-L-methionine <=> Menaquinol + S-Adenosyl-homocysteine + H+  (cytosol)
   Genes: rmu:RMDY18_03800 or sutt:SUTMEG_02280

8. Nadh:Menaquinone Oxidoreductase (rxn11156_c), EC 1.6.5.2
   NADH + H+ + mql7 <=> NAD + Menaquinol  (cytosol)
   Genes: psty:BFS30_15955

9. Tyrosine Transaminase (rxn37937_c), EC 2.6.1.1, 2.6.1.5, 2.6.1.57
   L-Tyrosine + 2-Oxoglutarate <=> p-hydroxyphenylpyruvate + L-Glutamate  (cytosol)
   Genes: rmu:RMDY18_02150 or rmu:RMDY18_04250

10. rxn03397_c, EC 2.1.1.201
   2-Octaprenyl-6-methoxy-1,4-benzoquinone + S-Adenosyl-L-methionine => 2-Octaprenyl-3-methyl-6-methoxy-1,4-benzoquinone + S-Adenosyl-homocysteine + H+  (cytosol)
   Genes: rmu:RMDY18_03800 or sutt:SUTMEG_02280

11. (1R,6R)-6-hydroxy-2-succinylcyclohexa-2,4-diene-1-carboxylate hydrolyase (2-succinylbenzoate-forming) (rxn20471_c), EC 4.2.1.113
   SHCHC => Succinylbenzoate + H2O  (cytosol)
   Genes: rmu:RMDY18_03720

12. O-Succinylbenzoate:CoA ligase (AMP-forming) (rxn02831_c), EC 6.2.1.26
   Succinylbenzoate + ATP + CoA => Succinylbenzoyl-CoA + PPi + AMP + H+  (cytosol)
   Genes: rmu:RMDY18_03630

13. Naphthoate Synthase (rxn32673_c), EC 4.1.3.36
   Succinylbenzoyl-CoA + H+ <=> 1,4-Dihydroxy-2-naphthoyl-CoA + H2O  (cytosol)
   Genes: rmu:RMDY18_03640

14. 1,4-dihydroxy-2-naphthoyl-CoA hydrolase (rxn25494_c), EC 3.1.2.28
   H2O + 1,4-Dihydroxy-2-naphthoyl-CoA => CoA + H+ + 1-4-Dihydroxy-2-naphthoate  (cytosol)
   Genes: rmu:RMDY18_11540

15. rxn04673 (rxn04673_c), EC 2.5.1.-
   1-4-Dihydroxy-2-naphthoate + Phytyl diphosphate => Demethylphylloquinone + CO2 + PPi + 2 H+  (cytosol)
   Genes: rmu:RMDY18_03620

16. rxn04674 (rxn04674_c), EC 2.1.1.163
   S-Adenosyl-L-methionine + Demethylphylloquinone => Vitamin K1 + S-Adenosyl-homocysteine + H+  (cytosol)
   Genes: rmu:RMDY18_03800 or sutt:SUTMEG_02280

17. Menf (rxn19940_c), EC 5.4.4.2, 5.4.99.6
   Chorismate <=> Isochorismate  (cytosol)
   Genes: rmu:RMDY18_02550

18. Sephchc Synthase (rxn17648_c), EC 2.2.1.9
   2-Oxoglutarate + H+ + Isochorismate => 2-Succinyl-5-enolpyruvyl-6-hydroxy-3-cyclohexene-1-carboxylate + CO2  (cytosol)
   Genes: rmu:RMDY18_03710

19. R07501 (rxn23797_c), EC 2.1.1.-, 2.1.1.295
   2-Methyl-6-phytylquinol + S-Adenosyl-L-methionine => 2,3-Dimethyl-5-phytylquinol + S-Adenosyl-homocysteine + H+  (cytosol)
   Genes: nda:Ndas_0265

Genes: rmu:RMDY18_03620, erk:CD351_06395, rmu:RMDY18_02150, rmu:RMDY18_04250, rmu:RMDY18_03800, sutt:SUTMEG_02280, psty:BFS30_15955, rmu:RMDY18_03720, rmu:RMDY18_03640, rmu:RMDY18_02550, rmu:RMDY18_03710, rmu:RMDY18_03630, nda:Ndas_0265, rmu:RMDY18_11540